One subsystem of allOutput (diCenzo-GC/S_meliloti_pSymA_swapping), a genome-scale metabolic model of an organism or community that the file does not name: 7 reactions and 17 genes.
The model file names no subsystems; reactions are grouped by the subsystem or pathway that their identifiers have in BiGG, VMH, KEGG or MetaCyc, so a group may be only a fragment of its pathway.

reaction | equation | compartment | EC | gene rule | PMID
Reduced azurin:oxygen oxidoreductase | H2O + NO + Oxidized azurin <=> 2 H+ + Nitrite + Reduced azurin | cytosol | 1.7.2.1 | sma1250 | -
ammonium-hydroxide:NADP+ oxidoreductase | 5 H+ + 3 NADH + Nitrite => 2 H2O + 3 NAD + NH3 | cytosol | 1.6.6.-, 1.7.1.15, 1.7.1.4 | smb20986 and smb20985 and smb20984 | -
ammonium-hydroxide:NAD(P)+ oxidoreductase | 5 H+ + 3 NADPH + Nitrite => 2 H2O + 3 NADP + NH3 | cytosol | 1.7.1.4 | smb20985 or smb20984 | -
Carbonic acid hydro-lyase | H+ + H2CO3 <=> CO2 + H2O | cytosol | 4.2.1.1 | smc04083 or sma0045 | -
Nitrous-oxide:(acceptor) oxidoreductase (NO-forming) | 2 H+ + NADH + 2 NO <=> H2O + NAD + Nitrous oxide | cytosol | 1.7.1.14 | sma1276 or sma1273 | -
carbamate hydro-lyase | 2 H+ + Carbamate <=> CO2 + NH3 | cytosol | 3.5.1.110, 4.2.1.104 | none (spontaneous) | -
nitrogenase | 16 ATP + 16 H2O + N2 + 8 Reducedferredoxin => 6 H+ + 16 ADP + 16 Phosphate + H2 + 8 Oxidizedferredoxin + 2 Fixed ammonia | cytosol | 1.18.6.1 | sma0825 and sma0827 and sma0829 and sma0822 and sma0819 and sma1211 and sma1210 and sma0814 and sma0873 | -

Subsystem: Nitrogen metabolism